Pathway: Fatty acid metabolism - Halapricum salinum
KEGG pathway hsn01212
Organism: Halapricum salinum (Prokaryotes > Archaea > Methanobacteriota > Halapricum)
Derived from the reference map by orthology, which does not show that the pathway is active here.
Class: Pathway map

## beta-Oxidation (module M00087, partly present)
(1) Palmitoyl-CoA => trans-Hexadec-2-enoyl-CoA. Palmitoyl-CoA + FAD <=> trans-Hexadec-2-enoyl-CoA + FADH2 (R01279, EC 1.3.8.7). Catalysed by acyl-CoA dehydrogenase: DV733_02990, DV733_11980.
(2) trans-Hexadec-2-enoyl-CoA <=> (S)-3-Hydroxyhexadecanoyl-CoA. Reaction R04738. No gene is listed for this step.
(3) (S)-3-Hydroxyhexadecanoyl-CoA <=> 3-Oxopalmitoyl-CoA. Reaction R04737. No gene is listed for this step.
(4) 3-Oxopalmitoyl-CoA <=> Tetradecanoyl-CoA + Acetyl-CoA. Tetradecanoyl-CoA + Acetyl-CoA <=> CoA + 3-Oxopalmitoyl-CoA (R03991, EC 2.3.1.16). Catalysed by acetyl-CoA acyltransferase: DV733_00585, DV733_07575.
(5) Tetradecanoyl-CoA => trans-Tetradec-2-enoyl-CoA. Tetradecanoyl-CoA + FAD <=> trans-Tetradec-2-enoyl-CoA + FADH2 (R03990, EC 1.3.8.7). Catalysed by acyl-CoA dehydrogenase: DV733_02990, DV733_11980.
(6) trans-Tetradec-2-enoyl-CoA <=> (S)-3-Hydroxytetradecanoyl-CoA. Reaction R04740. No gene is listed for this step.
(7) (S)-3-Hydroxytetradecanoyl-CoA <=> 3-Oxotetradecanoyl-CoA. Reaction R04739. No gene is listed for this step.
(8) 3-Oxotetradecanoyl-CoA <=> Lauroyl-CoA + Acetyl-CoA. Lauroyl-CoA + Acetyl-CoA <=> CoA + 3-Oxotetradecanoyl-CoA (R03858, EC 2.3.1.16). Catalysed by acetyl-CoA acyltransferase: DV733_00585, DV733_07575.
(9) Lauroyl-CoA => 2-trans-Dodecenoyl-CoA. Lauroyl-CoA + FAD <=> 2-trans-Dodecenoyl-CoA + FADH2 (R03857, EC 1.3.8.7). Catalysed by acyl-CoA dehydrogenase: DV733_02990, DV733_11980.
(10) 2-trans-Dodecenoyl-CoA <=> (S)-3-Hydroxydodecanoyl-CoA. Reaction R04170. No gene is listed for this step.
(11) (S)-3-Hydroxydodecanoyl-CoA <=> 3-Oxododecanoyl-CoA. Reaction R04741. No gene is listed for this step.
(12) 3-Oxododecanoyl-CoA <=> Decanoyl-CoA + Acetyl-CoA. Decanoyl-CoA + Acetyl-CoA <=> CoA + 3-Oxododecanoyl-CoA (R04742, EC 2.3.1.16). Catalysed by acetyl-CoA acyltransferase: DV733_00585, DV733_07575.
(13) Decanoyl-CoA => trans-Dec-2-enoyl-CoA. Decanoyl-CoA + FAD <=> trans-Dec-2-enoyl-CoA + FADH2 (R04754, EC 1.3.8.7). Catalysed by acyl-CoA dehydrogenase: DV733_02990, DV733_11980.
(14) trans-Dec-2-enoyl-CoA <=> (S)-Hydroxydecanoyl-CoA. Reaction R04744. No gene is listed for this step.
(15) (S)-Hydroxydecanoyl-CoA <=> 3-Oxodecanoyl-CoA. Reaction R04743. No gene is listed for this step.
(16) 3-Oxodecanoyl-CoA <=> Octanoyl-CoA + Acetyl-CoA. Octanoyl-CoA + Acetyl-CoA <=> CoA + 3-Oxodecanoyl-CoA (R03778, EC 2.3.1.16). Catalysed by acetyl-CoA acyltransferase: DV733_00585, DV733_07575.
(17) Octanoyl-CoA => trans-Oct-2-enoyl-CoA. Octanoyl-CoA + FAD <=> trans-Oct-2-enoyl-CoA + FADH2 (R03777, EC 1.3.8.7). Catalysed by acyl-CoA dehydrogenase: DV733_02990, DV733_11980.
(18) trans-Oct-2-enoyl-CoA <=> (S)-3-Hydroxyoctanoyl-CoA. Reaction R04746. No gene is listed for this step.
(19) (S)-3-Hydroxyoctanoyl-CoA <=> 3-Oxooctanoyl-CoA. Reaction R04745. No gene is listed for this step.
(20) 3-Oxooctanoyl-CoA <=> Hexanoyl-CoA + Acetyl-CoA. Hexanoyl-CoA + Acetyl-CoA <=> CoA + 3-Oxooctanoyl-CoA (R04747, EC 2.3.1.16). Catalysed by acetyl-CoA acyltransferase: DV733_00585, DV733_07575.
(21) Hexanoyl-CoA => trans-Hex-2-enoyl-CoA. Hexanoyl-CoA + FAD <=> trans-Hex-2-enoyl-CoA + FADH2 (R04751, EC 1.3.8.7). Catalysed by acyl-CoA dehydrogenase: DV733_02990, DV733_11980.
(22) trans-Hex-2-enoyl-CoA <=> (S)-Hydroxyhexanoyl-CoA. Reaction R04749. No gene is listed for this step.
(23) (S)-Hydroxyhexanoyl-CoA <=> 3-Oxohexanoyl-CoA. Reaction R04748. No gene is listed for this step.
(24) 3-Oxohexanoyl-CoA <=> Butanoyl-CoA + Acetyl-CoA. Acetyl-CoA + Butanoyl-CoA <=> CoA + 3-Oxohexanoyl-CoA (R01177, EC 2.3.1.16, 2.3.1.9). Catalysed by acetyl-CoA C-acetyltransferase: DV733_01410, DV733_16910; acetyl-CoA acyltransferase: DV733_00585, DV733_07575.
(25) Butanoyl-CoA <=> Crotonoyl-CoA. Butanoyl-CoA + FAD <=> FADH2 + Crotonoyl-CoA (R01175, EC 1.3.8.7). Catalysed by acyl-CoA dehydrogenase: DV733_02990, DV733_11980.
(26) Crotonoyl-CoA <=> (S)-3-Hydroxybutanoyl-CoA. Reaction R03026. No gene is listed for this step.
(27) (S)-3-Hydroxybutanoyl-CoA <=> Acetoacetyl-CoA. Reaction R01975. No gene is listed for this step.
(28) Acetoacetyl-CoA <=> Acetyl-CoA. 2 Acetyl-CoA <=> CoA + Acetoacetyl-CoA (R00238, EC 2.3.1.16, 2.3.1.9). Catalysed by acetyl-CoA C-acetyltransferase: DV733_01410, DV733_16910; acetyl-CoA acyltransferase: DV733_00585, DV733_07575.

## Further reactions
Acetoacetyl-[acp] => (3R)-3-Hydroxybutanoyl-[acyl-carrier protein]. (3R)-3-Hydroxybutanoyl-[acyl-carrier protein] + NADP+ <=> Acetoacetyl-[acp] + NADPH + H+ (R04533, EC 1.1.1.100). Catalysed by 3-oxoacyl-[acyl-carrier protein] reductase: DV733_04320, DV733_04580, DV733_11440, fabG (DV733_16905).
3-Oxohexanoyl-[acp] => (3R)-3-Hydroxyhexanoyl-[acyl-carrier protein]. (3R)-3-Hydroxyhexanoyl-[acyl-carrier protein] + NADP+ <=> 3-Oxohexanoyl-[acp] + NADPH + H+ (R04953, EC 1.1.1.100). Catalysed by 3-oxoacyl-[acyl-carrier protein] reductase: DV733_04320, DV733_04580, DV733_11440, fabG.
3-Oxooctanoyl-[acp] => (3R)-3-Hydroxyoctanoyl-[acyl-carrier protein]. (3R)-3-Hydroxyoctanoyl-[acyl-carrier protein] + NADP+ <=> 3-Oxooctanoyl-[acp] + NADPH + H+ (R04536, EC 1.1.1.100). Catalysed by 3-oxoacyl-[acyl-carrier protein] reductase: DV733_04320, DV733_04580, DV733_11440, fabG.
3-Oxodecanoyl-[acp] => (3R)-3-Hydroxydecanoyl-[acyl-carrier protein]. (3R)-3-Hydroxydecanoyl-[acyl-carrier protein] + NADP+ <=> 3-Oxodecanoyl-[acp] + NADPH (R04534, EC 1.1.1.100). Catalysed by 3-oxoacyl-[acyl-carrier protein] reductase: DV733_04320, DV733_04580, DV733_11440, fabG.
3-Oxododecanoyl-[acp] => (3R)-3-Hydroxydodecanoyl-[acyl-carrier protein]. (3R)-3-Hydroxydodecanoyl-[acyl-carrier protein] + NADP+ <=> 3-Oxododecanoyl-[acp] + NADPH + H+ (R04964, EC 1.1.1.100). Catalysed by 3-oxoacyl-[acyl-carrier protein] reductase: DV733_04320, DV733_04580, DV733_11440, fabG.
3-Oxotetradecanoyl-[acp] => (3R)-3-Hydroxytetradecanoyl-[acyl-carrier protein]. (3R)-3-Hydroxytetradecanoyl-[acyl-carrier protein] + NADP+ <=> 3-Oxotetradecanoyl-[acp] + NADPH + H+ (R04566, EC 1.1.1.100). Catalysed by 3-oxoacyl-[acyl-carrier protein] reductase: DV733_04320, DV733_04580, DV733_11440, fabG.
3-Oxohexadecanoyl-[acp] => (3R)-3-Hydroxypalmitoyl-[acyl-carrier protein]. (3R)-3-Hydroxypalmitoyl-[acyl-carrier protein] + NADP+ <=> 3-Oxohexadecanoyl-[acp] + NADPH + H+ (R04543, EC 1.1.1.100). Catalysed by 3-oxoacyl-[acyl-carrier protein] reductase: DV733_04320, DV733_04580, DV733_11440, fabG.
Acetyl-CoA => Malonyl-CoA. ATP + Acetyl-CoA + HCO3- <=> ADP + Orthophosphate + Malonyl-CoA (R00742, EC 6.4.1.2). Catalysed by acetyl-CoA/propionyl-CoA/long-chain acyl-CoA carboxylase, biotin carboxylase, biotin carboxyl carrier protein: DV733_16495.
Acetyl-CoA + Malonyl-[acyl-carrier protein] => Acetoacetyl-[acp]. Acetyl-CoA + Malonyl-[acyl-carrier protein] <=> Acetoacetyl-[acp] + CoA + CO2 (R10707, EC 2.3.1.180). Catalysed by 3-oxoacyl-[acyl-carrier-protein] synthase III: DV733_16610.
Hexadecanoic acid => Palmitoyl-CoA. ATP + Hexadecanoic acid + CoA <=> AMP + Palmitoyl-CoA + Diphosphate (R01280, EC 6.2.1.3). Catalysed by long-chain-fatty-acid---CoA ligase: DV733_16320.
3-Oxostearoyl-[acp] => (3R)-3-Hydroxyoctadecanoyl-[acyl-carrier protein]. 3-Oxostearoyl-[acp] + NADPH + H+ <=> (3R)-3-Hydroxyoctadecanoyl-[acyl-carrier protein] + NADP+ (R07763, EC 1.1.1.100). Catalysed by 3-oxoacyl-[acyl-carrier protein] reductase: DV733_04320, DV733_04580, DV733_11440, fabG.

## Modules complete in this genome
beta-Oxidation, acyl-CoA synthesis (M00086)
